One subsystem of 380_genome (pavan-kumar-s/community_modelling), a genome-scale metabolic model of an organism or community that the file does not name: 47 reactions and 7 genes.

- H+ + NADH + (2E)-Dodecenoyl-[acp] => NAD + Dodecanoyl-ACP in the cytosol. Dodecanoyl-[acyl-carrier protein]:malonyl-CoA C-acyltransferase(decarboxylating, oxoacyl- and enoyl-reducing) (EC 1.3.1.9), encoded by NODE_2_308387_309877 or NODE_2_112992_112093 or NODE_6_221038_221961.
- H+ + Dodecanoyl-ACP + Malonyl-acyl-carrierprotein- => CO2 + 3-oxotetradecanoyl-acp + ACP in the cytosol. dodecanoyl-[acyl-carrier-protein]:malonyl-[acyl-carrier-protein] C-acyltransferase (decarboxylating) (EC 2.3.1.179, 2.3.1.41), encoded by NODE_2_308387_309877 or NODE_2_112992_112093 or NODE_6_223639_224862 or NODE_6_219648_220580.
- Acetyl-CoA + ACP <=> CoA + Acetyl-ACP in the cytosol. acetyl-CoA:[acyl-carrier-protein] S-acetyltransferase (EC 2.3.1.38), encoded by (NODE_2_308387_309877 or NODE_2_112992_112093 or NODE_6_219639_220598) and NODE_7_270458_276478.
- H+ + Malonyl-acyl-carrierprotein- + Acetyl-ACP => CO2 + Acetoacetyl-ACP + ACP in the cytosol. Acyl-[acyl-carrier-protein]:malonyl-[acyl-carrier-protein] C-acyltransferase (decarboxylating) (EC 2.3.1.179, 2.3.1.41), encoded by NODE_2_308387_309877 or NODE_2_112992_112093 or NODE_6_223639_224862 or NODE_6_219648_220580.
- (R)-3-Hydroxybutanoyl-[acyl-carrier protein] => H2O + But-2-enoyl-[acyl-carrier protein] in the cytosol. (3R)-3-Hydroxybutanoyl-[acyl-carrier-protein] hydro-lyase (EC 4.2.1.59, 4.2.1.58, 4.2.1.60, 4.2.1.61), no gene assigned.
- H+ + NADH + But-2-enoyl-[acyl-carrier protein] => NAD + Butyryl-ACP in the cytosol. Butyryl-[acyl-carrier protein]:malonyl-CoA C-acyltransferase(decarboxylating, oxoacyl- and enoyl-reducing) (EC 1.3.1.9), encoded by NODE_2_308387_309877 or NODE_2_112992_112093 or NODE_6_221038_221961.
- H+ + Butyryl-ACP + Malonyl-acyl-carrierprotein- => CO2 + 3-Oxohexanoyl-[acp] + ACP in the cytosol. butyryl-[acyl-carrier protein]:malonyl-[acyl-carrier-protein] C-acyltransferase (decarboxylating) (EC 2.3.1.179, 2.3.1.41), encoded by NODE_2_308387_309877 or NODE_2_112992_112093 or NODE_6_223639_224862 or NODE_6_219648_220580.
- (R)-3-Hydroxyacyl-[acyl-carrier protein] <=> H2O + But-2-enoyl-[acyl-carrier protein] in the cytosol. 3-hydroxyacyl-[acyl-carrier-protein] dehydratase (n-C4:0) (EC 4.2.1.59, 4.2.1.58, 4.2.1.60, 4.2.1.61), no gene assigned.
- D-3-Hydroxyhexanoyl-[acp] <=> H2O + (2E)-Hexenoyl-[acp] in the cytosol. (3R)-3-Hydroxybutanoyl-[acyl-carrier-protein] hydro-lyase (EC 2.3.1.86), encoded by NODE_2_308387_309877 or NODE_2_112992_112093.
- H+ + NADH + (2E)-Hexenoyl-[acp] => NAD + Hexanoyl-ACP in the cytosol. Hexanoyl-[acyl-carrier protein]:malonyl-CoA C-acyltransferase(decarboxylating, oxoacyl- and enoyl-reducing) (EC 1.3.1.9), encoded by NODE_2_308387_309877 or NODE_2_112992_112093 or NODE_6_221038_221961.
- H+ + Hexanoyl-ACP + Malonyl-acyl-carrierprotein- => CO2 + 3-oxooctanoyl-acp + ACP in the cytosol. hexanoyl-[acyl-carrier protein]:malonyl-[acyl-carrier-protein] C-acyltransferase (decarboxylating) (EC 2.3.1.179, 2.3.1.41), encoded by NODE_2_308387_309877 or NODE_2_112992_112093 or NODE_6_223639_224862 or NODE_6_219648_220580.
- R-3-hydroxypalmitoyl-acyl-carrierprotein- <=> H2O + (2E)-Hexadecenoyl-[acp] in the cytosol. (3R)-3-Hydroxypalmitoyl-[acyl-carrier-protein] hydro-lyase (EC 2.3.1.86), encoded by NODE_2_308387_309877 or NODE_2_112992_112093.
- H+ + NADH + (2E)-Hexadecenoyl-[acp] => NAD + hexadecanoyl-acp in the cytosol. Hexadecanoyl-[acyl-carrier protein]:malonyl-CoA C-acyltransferase(decarboxylating, oxoacyl- and enoyl-reducing) (EC 1.3.1.9), encoded by NODE_2_308387_309877 or NODE_2_112992_112093 or NODE_6_221038_221961.
- H+ + NADH + (2E)-Hexadecenoyl-[acp] => NAD + Palmitoyl-ACP in the cytosol. trans hexadecenoyl-[acp] reductase (EC 1.3.1.9), encoded by NODE_6_221038_221961.
- H+ + Malonyl-acyl-carrierprotein- + Palmitoyl-ACP => CO2 + ACP + 3-Oxooctadecanoyl-[acyl-carrier protein] in the cytosol. 3-oxoacyl-[acyl-carrier-protein] synthase (n-C18:0) (EC 2.3.1.179, 2.3.1.41), encoded by NODE_6_223639_224862.
- (R)-3-Hydroxydecanoyl-[acyl-carrier protein] <=> H2O + (2E)-Decenoyl-[acp] in the cytosol. (3R)-3-Hydroxybutanoyl-[acyl-carrier-protein] hydro-lyase (EC 2.3.1.86), encoded by NODE_2_308387_309877 or NODE_2_112992_112093.
- H+ + NADH + (2E)-Decenoyl-[acp] => NAD + Decanoyl-ACP in the cytosol. Decanoyl-[acyl-carrier protein]:malonyl-CoA C-acyltransferase(decarboxylating, oxoacyl- and enoyl-reducing) (EC 1.3.1.9), encoded by NODE_2_308387_309877 or NODE_2_112992_112093 or NODE_6_221038_221961.
- H+ + Decanoyl-ACP + Malonyl-acyl-carrierprotein- => CO2 + 3-oxododecanoyl-acp + ACP in the cytosol. Decanoyl-[acyl-carrier protein]:malonyl-[acyl-carrier-protein] C-acyltransferase (decarboxylating) (EC 2.3.1.179, 2.3.1.41), encoded by NODE_2_308387_309877 or NODE_2_112992_112093 or NODE_6_223639_224862 or NODE_6_219648_220580.
- (R)-3-Hydroxyoctanoyl-[acyl-carrier protein] => H2O + (2E)-Octenoyl-[acp] in the cytosol. (3R)-3-Hydroxybutanoyl-[acyl-carrier-protein] hydro-lyase (EC 2.3.1.86), encoded by NODE_2_308387_309877 or NODE_2_112992_112093.
- H+ + NADH + (2E)-Octenoyl-[acp] => NAD + Octanoyl-ACP in the cytosol. Octanoyl-[acyl-carrier protein]:malonyl-CoA C-acyltransferase(decarboxylating, oxoacyl- and enoyl-reducing) (EC 1.3.1.9), encoded by NODE_2_308387_309877 or NODE_2_112992_112093 or NODE_6_221038_221961.
- H+ + Octanoyl-ACP + Malonyl-acyl-carrierprotein- => CO2 + 3-oxodecanoyl-acp + ACP in the cytosol. Octanoyl-[acyl-carrier protein]:malonyl-[acyl-carrier-protein] C-acyltransferase (decarboxylating) (EC 2.3.1.179, 2.3.1.41), encoded by NODE_2_308387_309877 or NODE_2_112992_112093 or NODE_6_223639_224862 or NODE_6_219648_220580.
- HMA <=> H2O + (2E)-Tetradecenoyl-[acp] in the cytosol. (3R)-3-Hydroxypalmitoyl-[acyl-carrier-protein] hydro-lyase (EC 2.3.1.86), encoded by NODE_2_308387_309877 or NODE_2_112992_112093.
- H+ + NADH + (2E)-Tetradecenoyl-[acp] => NAD + Myristoyl-ACP in the cytosol. Tetradecanoyl-[acyl-carrier protein]:malonyl-CoA C-acyltransferase(decarboxylating, oxoacyl- and enoyl-reducing) (EC 1.3.1.9), encoded by NODE_2_308387_309877 or NODE_2_112992_112093 or NODE_6_221038_221961.
- H+ + Myristoyl-ACP + Malonyl-acyl-carrierprotein- => CO2 + 3-oxohexadecanoyl-acp + ACP in the cytosol. Tetradecanoyl-[acyl-carrier protein]:malonyl-[acyl-carrier-protein] C-acyltransferase (decarboxylating) (EC 2.3.1.179, 2.3.1.41), encoded by NODE_2_308387_309877 or NODE_2_112992_112093 or NODE_6_223639_224862 or NODE_6_219648_220580.
- H+ + NADH + trans-2,3-Dehydroacyl-[acyl-carrier protein] => NAD + Acyl-[acyl-carrier protein] in the cytosol. acyl-[acyl-carrier-protein]:NAD+ oxidoreductase (EC 1.3.1.9), encoded by NODE_6_221038_221961.
- R-3-hydroxypalmitoyl-acyl-carrierprotein- <=> H2O + 2-Hexadecenoyl-[acyl-carrier protein] in the cytosol. (3R)-3-Hydroxypalmitoyl-[acyl-carrier protein] hydro-lyase (EC 4.2.1.59, 4.2.1.58, 4.2.1.60, 4.2.1.61), no gene assigned.
- H+ + NADH + (2E)-Octadecenoyl-[acp] => NAD + Stearoyl-[acyl-carrier protein] in the cytosol. rxn07579 (EC 1.3.1.9), encoded by NODE_6_221038_221961.
- (R)-3-hydroxy-cis-dodec-5-enoyl-[acyl-carrier protein] => H2O + trans-3-cis-5-dodecenoyl-[acyl-carrier protein] in the cytosol. 3-hydroxyacyl-[acyl-carrier-protein] dehydratase (n-C12:1) (EC 4.2.1.59, 4.2.1.58, 4.2.1.60, 4.2.1.61), no gene assigned.
- H+ + NADH + trans-3-cis-5-dodecenoyl-[acyl-carrier protein] <=> NAD + cis-dodec-5-enoyl-[acyl-carrier protein] in the cytosol. enoyl-[acyl-carrier-protein] reductase (NADH) (n-C12:1) (EC 1.3.1.9), encoded by NODE_6_221038_221961.
- H+ + Malonyl-acyl-carrierprotein- + cis-dodec-5-enoyl-[acyl-carrier protein] => CO2 + ACP + 3-oxo-cis-myristol-7-eoyl-[acyl-carrier protein] in the cytosol. 3-oxoacyl-[acyl-carrier-protein] synthase (n-C14:1) (EC 2.3.1.179, 2.3.1.41), encoded by NODE_6_223639_224862.
- (R)-3-hydroxy-cis-myristol-7-eoyl-[acyl-carrier protein] => H2O + trans-3-cis-7-myristoleoyl-[acyl-carrier protein] in the cytosol. 3-hydroxyacyl-[acyl-carrier-protein] dehydratase (n-C14:1) (EC 4.2.1.59, 4.2.1.58, 4.2.1.60, 4.2.1.61), no gene assigned.
- H+ + NADH + trans-3-cis-7-myristoleoyl-[acyl-carrier protein] <=> NAD + Tetradecenoyl-ACP in the cytosol. enoyl-[acyl-carrier-protein] reductase (NADH) (n-C14:1) (EC 1.3.1.9), encoded by NODE_6_221038_221961.
- H+ + Malonyl-acyl-carrierprotein- + Tetradecenoyl-ACP => CO2 + ACP + 3-oxo-cis-palm-9-eoyl-[acyl-carrier protein] in the cytosol. 3-oxoacyl-[acyl-carrier-protein] synthase (n-C16:1) (EC 2.3.1.179, 2.3.1.41), encoded by NODE_6_223639_224862.
- (R)-3-hydroxy-cis-palm-9-eoyl-[acyl-carrier protein] => H2O + trans-3-cis-9-palmitoleoyl-[acyl-carrier protein] in the cytosol. 3-hydroxyacyl-[acyl-carrier-protein] dehydratase (n-C16:1) (EC 4.2.1.59, 4.2.1.58, 4.2.1.60, 4.2.1.61), no gene assigned.
- H+ + NADH + trans-3-cis-9-palmitoleoyl-[acyl-carrier protein] <=> NAD + Hexadecenoyl-ACP in the cytosol. enoyl-[acyl-carrier-protein] reductase (NADH) (n-C16:1) (EC 1.3.1.9), encoded by NODE_6_221038_221961.
- H+ + Malonyl-acyl-carrierprotein- + Hexadecenoyl-ACP => CO2 + ACP + 3-oxo-cis-vacc-11-enoyl-[acyl-carrier protein] in the cytosol. 3-oxoacyl-[acyl-carrier-protein] synthase (n-C18:1) (EC 2.3.1.179, 2.3.1.41), encoded by NODE_6_223639_224862.
- R-3-Hydroxyoctadecanoyl-acyl-carrierprotein- => H2O + trans-octadec-2-enoyl-[acyl-carrier protein] in the cytosol. 3-hydroxyacyl-[acyl-carrier-protein] dehydratase (n-C18:0) (EC 4.2.1.59, 4.2.1.58, 4.2.1.60, 4.2.1.61), no gene assigned.
- (R)-3-hydroxy-cis-vacc-11-enoyl-[acyl-carrier protein] => H2O + trans-3-cis-11-vacceoyl-[acyl-carrier protein] in the cytosol. 3-hydroxyacyl-[acyl-carrier-protein] dehydratase (n-C18:1) (EC 4.2.1.59, 4.2.1.58, 4.2.1.60, 4.2.1.61), no gene assigned.
- H+ + NADH + trans-3-cis-11-vacceoyl-[acyl-carrier protein] <=> NAD + Octadecenoyl-ACP in the cytosol. enoyl-[acyl-carrier-protein] reductase (NADH) (n-C18:1) (EC 1.3.1.9), encoded by NODE_6_221038_221961.
- H+ + Malonyl-acyl-carrierprotein- + cis-dec-3-enoyl-[acyl-carrier protein] => CO2 + ACP + 3-oxo-cis-dodec-5-enoyl-[acyl-carrier protein] in the cytosol. 3-oxoacyl-[acyl-carrier-protein] synthase (n-C12:1) (EC 2.3.1.179, 2.3.1.41), encoded by NODE_6_223639_224862.
- H+ + Acetyl-CoA + Malonyl-acyl-carrierprotein- => CO2 + CoA + Acetoacetyl-ACP in the cytosol. beta-ketoacyl-ACP synthase (2) (EC 2.3.1.180), encoded by NODE_6_219648_220580.
- 12 H+ + 8 NADPH + 4 Malonyl-acyl-carrierprotein- + Iso-C6:0 ACP => 4 H2O + 4 CO2 + 8 NADP + 4 ACP + Iso-C14:0 ACP in the cytosol. b-ketoacyl synthetase (Iso-C14:0) (EC 2.3.1.179, 2.3.1.41), encoded by NODE_6_223639_224862.
- 12 H+ + 8 NADPH + 4 Malonyl-acyl-carrierprotein- + Iso-C7:0 ACP => 4 H2O + 4 CO2 + 8 NADP + 4 ACP + iso-C15:0 ACP in the cytosol. b-ketoacyl synthetase (Iso-C15:0) (EC 2.3.1.179, 2.3.1.41), encoded by NODE_6_223639_224862.
- 15 H+ + 10 NADPH + 5 Malonyl-acyl-carrierprotein- + Fatty Acid (n-C5:0 ACP) => 5 H2O + 5 CO2 + 10 NADP + 5 ACP + pentadecanoyl-ACP (n-C15:0ACP) in the cytosol. b-ketoacyl synthetase (C15:0) (EC 2.3.1.179, 2.3.1.41), encoded by NODE_6_223639_224862.
- 15 H+ + 10 NADPH + 5 Malonyl-acyl-carrierprotein- + Iso-C6:0 ACP => 5 H2O + 5 CO2 + 10 NADP + 5 ACP + Iso-C16:0 ACP in the cytosol. b-ketoacyl synthetase (Iso-C16:0) (EC 2.3.1.179, 2.3.1.41), encoded by NODE_6_223639_224862.
- 18 H+ + 12 NADPH + 6 Malonyl-acyl-carrierprotein- + Fatty Acid (n-C5:0 ACP) => 6 H2O + 6 CO2 + 12 NADP + 6 ACP + heptadecanoyl-ACP (n-C17:0ACP) in the cytosol. b-ketoacyl synthetase (C17:0) (EC 2.3.1.179, 2.3.1.41), encoded by NODE_6_223639_224862.
- H+ + Malonyl-acyl-carrierprotein- => CO2 + Acetyl-ACP in the cytosol. MALONYL-ACPDECARBOX-RXN (EC 2.3.1.179, 2.3.1.41), encoded by NODE_6_223639_224862.

Subsystem: streptorubin B biosynthesis